Lysine biosynthesis in Sphingopyxis macrogoltabida
Subsystem of KBase model GCF_001314325.1, a genome-scale metabolic model of Sphingopyxis macrogoltabida. It holds 10 reactions and 8 genes.
The model file names no subsystems; reactions are grouped by the subsystem or pathway that their identifiers have in BiGG, VMH, KEGG or MetaCyc, so a group may be only a fragment of its pathway.

1. N6-Acetyl-LL-2,6-diaminoheptanedioate amidohydrolase, EC 3.5.1.47
   H2O + N-acetyl-LL-2,6-diaminopimelate <=> Acetate + LL-2,6-Diaminopimelate  (cytosol)
   Genes: LH19_RS04380
   KEGG R02733

2. LL-2,6-Diaminoheptanedioate 2-epimerase, EC 5.1.1.7
   LL-2,6-Diaminopimelate <=> meso-2,6-Diaminopimelate  (cytosol)
   Genes: LH19_RS18455
   KEGG R02735

3. UDP-N-acetylmuramoyl-L-alanyl-D-glutamate:(L)-meso-2,6-diaminoheptanedioate gamma-ligase (ADP-forming), EC 6.3.2.13
   ATP + meso-2,6-Diaminopimelate + UDP-N-acetylmuramoyl-L-alanyl-D-glutamate => ADP + Phosphate + H+ + UDP-N-acetylmuramoyl-L-alanyl-D-gamma-glutamyl-meso-2-6-diaminopimelate  (cytosol)
   Genes: LH19_RS13595
   KEGG R02788

4. UDP-N-acetylmuramoyl-L-alanyl-D-glutamyl-meso-2,6-diaminoheptanedioate:D-alanyl-D-alanine ligase(ADP-forming), EC 6.3.2.10, 6.3.2.15
   ATP + Ala-Ala + UDP-N-acetylmuramoyl-L-alanyl-D-gamma-glutamyl-meso-2-6-diaminopimelate => ADP + Phosphate + H+ + UDP-N-acetylmuramoyl-L-alanyl-D-glutamyl-6-carboxy-L-lysyl-D-alanyl- D-alanine  (cytosol)
   KEGG R04617

5. meso-2,6-diaminoheptanedioate carboxy-lyase (L-lysine-forming), EC 4.1.1.20
   H+ + meso-2,6-Diaminopimelate => CO2 + L-Lysine  (cytosol)
   Genes: LH19_RS02570 and LH19_RS16080
   KEGG R00451

6. N-Succinyl-LL-2,6-diaminoheptanedioate amidohydrolase, EC 3.5.1.18
   H2O + N-Succinyl-L-2,6-diaminopimelate <=> Succinate + LL-2,6-Diaminopimelate  (cytosol)
   Genes: LH19_RS00045
   KEGG R02734

7. rxn03012, EC 3.5.99.-
   L-2-Amino-6-oxopimelate => H2O + H+ + tetrahydrodipicolinate  (cytosol)
   KEGG R04336

8. Succinyl-CoA:2,3,4,5-tetrahydropyridine-2,6-dicarboxylate N-succinyltransferase, EC 2.3.1.117
   H2O + Succinyl-CoA + tetrahydrodipicolinate <=> CoA + N-Succinyl-L-2-amino-6-oxopimelate  (cytosol)
   Genes: LH19_RS23480
   KEGG R04365

9. N-Succinyl-L-2,6-diaminoheptanedioate:2-oxoglutarate amino-transferase, EC 2.6.1.17
   2-Oxoglutarate + N-Succinyl-L-2,6-diaminopimelate <=> L-Glutamate + N-Succinyl-L-2-amino-6-oxopimelate  (cytosol)
   Genes: LH19_RS07145
   KEGG R04475

10. 2,3,4,5-Tetrahydrodipicolinate:NADP+ oxidoreductase, EC 1.3.1.26
   NADPH + H+ + Dihydrodipicolinate => NADP + tetrahydrodipicolinate  (cytosol)
   KEGG R04199